Biosynthesis of unsaturated fatty acids - Shewanella baltica OS678
KEGG pathway sbt01040
Organism: Shewanella baltica OS678 (Prokaryotes > Bacteria > other Gammaproteobacteria > Shewanella)
The steps and any description are KEGG's general ones. This genome's genes are matched to them by orthology.
Class: Metabolism > Lipid metabolism

[Reactions]
* Palmitoyl-CoA => Hexadecanoic acid. Palmitoyl-CoA + H2O <=> CoA + Hexadecanoic acid (R01274, EC 3.1.2.2, 3.1.2.20, 3.1.2.-). Catalysed by acyl-CoA thioesterase I: Sbal678_2790; acyl-CoA thioesterase II: Sbal678_2971.
* Stearoyl-CoA => Oleoyl-CoA. Stearoyl-CoA + 2 Ferrocytochrome b5 + Oxygen + 2 H+ <=> Oleoyl-CoA + 2 Ferricytochrome b5 + 2 H2O (R02222, EC 1.14.19.1). Catalysed by stearoyl-CoA desaturase (Delta-9 desaturase): Sbal678_0183.
* Palmitoyl-CoA => Palmitoleoyl-CoA. Palmitoyl-CoA + 2 Ferrocytochrome b5 + Oxygen + 2 H+ <=> Palmitoleoyl-CoA + 2 Ferricytochrome b5 + 2 H2O (R12173, EC 1.14.19.1). Catalysed by stearoyl-CoA desaturase (Delta-9 desaturase): Sbal678_0183.
